One subsystem of NP_bin_55_pep (JianfengLiu1/Biohydrogen_GEMs_iMeta), a genome-scale metabolic model of an organism or community that the file does not name: 3 reactions and 3 genes.
The model file names no subsystems; reactions are grouped by the subsystem or pathway that their identifiers have in BiGG, VMH, KEGG or MetaCyc, so a group may be only a fragment of its pathway.

- L-Histidine → Ammonium + Urocanate in the cytosol. Histidase r (EC 4.3.1.3), encoded by NP_bin_55_GM001068. Rhea 21232, 21233; KEGG R01168; MetaNetX MNXR100639.
- H2O + Urocanate → 4-Imidazolone-5-propanoate in the cytosol. Urocanase (EC 4.2.1.49), encoded by NP_bin_55_GM000922. Rhea 13101, 13102; KEGG R02914; MetaNetX MNXR105150.
- ATP + Alpha-D-Ribose 5-phosphate ⇌ AMP + H+ + 5-Phospho-alpha-D-ribose 1-diphosphate in the cytosol. Phosphoribosylpyrophosphate synthetase (EC 2.7.6.1), encoded by NP_bin_55_GM001080. MetaNetX MNXR103215.

Genes: NP_bin_55_GM001068, NP_bin_55_GM001080, NP_bin_55_GM000922

Subsystem: Histidine metabolism